# Fatty acid metabolism - Staphylococcus aureus subsp. aureus N315 (MRSA/VSSA)
KEGG pathway sau01212
Organism: Staphylococcus aureus subsp. aureus N315 (MRSA/VSSA) (Prokaryotes > Bacteria > Bacilli > Staphylococcus)
Projected from a reference pathway through KEGG orthologs, so not all of it need apply to this organism.
Class: Pathway map

Fatty acid biosynthesis, elongation (module M00083, complete in this genome):
1) Acetyl-[acyl-carrier protein] + Malonyl-[acyl-carrier protein] => Acetoacetyl-[acp]. Acetyl-[acyl-carrier protein] + Malonyl-[acyl-carrier protein] <=> Acetoacetyl-[acp] + CO2 + Acyl-carrier protein (R04355, EC 2.3.1.179). Catalysed by 3-oxoacyl-[acyl-carrier-protein] synthase II: fab (SA0843).
2) Acetoacetyl-[acp] => (3R)-3-Hydroxybutanoyl-[acyl-carrier protein]. (3R)-3-Hydroxybutanoyl-[acyl-carrier protein] + NADP+ <=> Acetoacetyl-[acp] + NADPH + H+ (R04533, EC 1.1.1.100). Catalysed by 3-oxoacyl-[acyl-carrier protein] reductase: fabG (SA1074), ORFID:SA1123 (SA1123).
3) (3R)-3-Hydroxybutanoyl-[acyl-carrier protein] => But-2-enoyl-[acyl-carrier protein]. (3R)-3-Hydroxybutanoyl-[acyl-carrier protein] <=> But-2-enoyl-[acyl-carrier protein] + H2O (R04428, EC 4.2.1.59). Catalysed by 3-hydroxyacyl-[acyl-carrier-protein] dehydratase: SA1901.
4) But-2-enoyl-[acyl-carrier protein] => Butyryl-[acp]. Butyryl-[acp] + NAD+ <=> But-2-enoyl-[acyl-carrier protein] + NADH + H+ (R04429, EC 1.3.1.9). Catalysed by enoyl-[acyl-carrier protein] reductase I: fabI (SA0869). Alternatively: Butyryl-[acp] + NADP+ <=> But-2-enoyl-[acyl-carrier protein] + NADPH + H+ (R04430, EC 1.3.1.10). Catalysed by enoyl-[acyl-carrier protein] reductase I: fabI.
5) Butyryl-[acp] + Malonyl-[acyl-carrier protein] => 3-Oxohexanoyl-[acp]. Butyryl-[acp] + Malonyl-[acyl-carrier protein] <=> 3-Oxohexanoyl-[acp] + CO2 + Acyl-carrier protein (R04952, EC 2.3.1.179). Catalysed by 3-oxoacyl-[acyl-carrier-protein] synthase II: fab.
6) 3-Oxohexanoyl-[acp] => (3R)-3-Hydroxyhexanoyl-[acyl-carrier protein]. (3R)-3-Hydroxyhexanoyl-[acyl-carrier protein] + NADP+ <=> 3-Oxohexanoyl-[acp] + NADPH + H+ (R04953, EC 1.1.1.100). Catalysed by 3-oxoacyl-[acyl-carrier protein] reductase: fabG, ORFID:SA1123.
7) (3R)-3-Hydroxyhexanoyl-[acyl-carrier protein] => trans-Hex-2-enoyl-[acp]. (3R)-3-Hydroxyhexanoyl-[acyl-carrier protein] <=> trans-Hex-2-enoyl-[acp] + H2O (R04954, EC 4.2.1.59). Catalysed by 3-hydroxyacyl-[acyl-carrier-protein] dehydratase: SA1901.
8) trans-Hex-2-enoyl-[acp] => Hexanoyl-[acp]. Hexanoyl-[acp] + NAD+ <=> trans-Hex-2-enoyl-[acp] + NADH + H+ (R04955, EC 1.3.1.9). Catalysed by enoyl-[acyl-carrier protein] reductase I: fabI. Alternatively: Hexanoyl-[acp] + NADP+ <=> trans-Hex-2-enoyl-[acp] + NADPH + H+ (R04956, EC 1.3.1.10). Catalysed by enoyl-[acyl-carrier protein] reductase I: fabI.
9) Hexanoyl-[acp] + Malonyl-[acyl-carrier protein] => 3-Oxooctanoyl-[acp]. Hexanoyl-[acp] + Malonyl-[acyl-carrier protein] <=> 3-Oxooctanoyl-[acp] + CO2 + Acyl-carrier protein (R04957, EC 2.3.1.179). Catalysed by 3-oxoacyl-[acyl-carrier-protein] synthase II: fab.
10) 3-Oxooctanoyl-[acp] => (3R)-3-Hydroxyoctanoyl-[acyl-carrier protein]. (3R)-3-Hydroxyoctanoyl-[acyl-carrier protein] + NADP+ <=> 3-Oxooctanoyl-[acp] + NADPH + H+ (R04536, EC 1.1.1.100). Catalysed by 3-oxoacyl-[acyl-carrier protein] reductase: fabG, ORFID:SA1123.
11) (3R)-3-Hydroxyoctanoyl-[acyl-carrier protein] => trans-Oct-2-enoyl-[acp]. (3R)-3-Hydroxyoctanoyl-[acyl-carrier protein] <=> trans-Oct-2-enoyl-[acp] + H2O (R04537, EC 4.2.1.59). Catalysed by 3-hydroxyacyl-[acyl-carrier-protein] dehydratase: SA1901.
12) trans-Oct-2-enoyl-[acp] => Octanoyl-[acp]. Octanoyl-[acp] + NAD+ <=> trans-Oct-2-enoyl-[acp] + NADH + H+ (R04958, EC 1.3.1.9). Catalysed by enoyl-[acyl-carrier protein] reductase I: fabI. Alternatively: Octanoyl-[acp] + NADP+ <=> trans-Oct-2-enoyl-[acp] + NADPH + H+ (R04959, EC 1.3.1.10). Catalysed by enoyl-[acyl-carrier protein] reductase I: fabI.
13) Octanoyl-[acp] + Malonyl-[acyl-carrier protein] => 3-Oxodecanoyl-[acp]. Octanoyl-[acp] + Malonyl-[acyl-carrier protein] <=> 3-Oxodecanoyl-[acp] + CO2 + Acyl-carrier protein (R04960, EC 2.3.1.179). Catalysed by 3-oxoacyl-[acyl-carrier-protein] synthase II: fab.
14) 3-Oxodecanoyl-[acp] => (3R)-3-Hydroxydecanoyl-[acyl-carrier protein]. (3R)-3-Hydroxydecanoyl-[acyl-carrier protein] + NADP+ <=> 3-Oxodecanoyl-[acp] + NADPH (R04534, EC 1.1.1.100). Catalysed by 3-oxoacyl-[acyl-carrier protein] reductase: fabG, ORFID:SA1123.
15) (3R)-3-Hydroxydecanoyl-[acyl-carrier protein] => trans-Dec-2-enoyl-[acp]. (3R)-3-Hydroxydecanoyl-[acyl-carrier protein] <=> trans-Dec-2-enoyl-[acp] + H2O (R04535, EC 4.2.1.59). Catalysed by 3-hydroxyacyl-[acyl-carrier-protein] dehydratase: SA1901.
16) trans-Dec-2-enoyl-[acp] => Decanoyl-[acp]. Decanoyl-[acp] + NAD+ <=> trans-Dec-2-enoyl-[acp] + NADH + H+ (R04961, EC 1.3.1.9). Catalysed by enoyl-[acyl-carrier protein] reductase I: fabI. Alternatively: Decanoyl-[acp] + NADP+ <=> trans-Dec-2-enoyl-[acp] + NADPH + H+ (R04962, EC 1.3.1.10). Catalysed by enoyl-[acyl-carrier protein] reductase I: fabI.
17) Decanoyl-[acp] + Malonyl-[acyl-carrier protein] => 3-Oxododecanoyl-[acp]. Decanoyl-[acp] + Malonyl-[acyl-carrier protein] <=> 3-Oxododecanoyl-[acp] + CO2 + Acyl-carrier protein (R04963, EC 2.3.1.179). Catalysed by 3-oxoacyl-[acyl-carrier-protein] synthase II: fab.
18) 3-Oxododecanoyl-[acp] => (3R)-3-Hydroxydodecanoyl-[acyl-carrier protein]. (3R)-3-Hydroxydodecanoyl-[acyl-carrier protein] + NADP+ <=> 3-Oxododecanoyl-[acp] + NADPH + H+ (R04964, EC 1.1.1.100). Catalysed by 3-oxoacyl-[acyl-carrier protein] reductase: fabG, ORFID:SA1123.
19) (3R)-3-Hydroxydodecanoyl-[acyl-carrier protein] => trans-Dodec-2-enoyl-[acp]. (3R)-3-Hydroxydodecanoyl-[acyl-carrier protein] <=> trans-Dodec-2-enoyl-[acp] + H2O (R04965, EC 4.2.1.59). Catalysed by 3-hydroxyacyl-[acyl-carrier-protein] dehydratase: SA1901.
20) trans-Dodec-2-enoyl-[acp] => Dodecanoyl-[acyl-carrier protein]. Dodecanoyl-[acyl-carrier protein] + NAD+ <=> trans-Dodec-2-enoyl-[acp] + NADH + H+ (R04724, EC 1.3.1.9). Catalysed by enoyl-[acyl-carrier protein] reductase I: fabI. Alternatively: Dodecanoyl-[acyl-carrier protein] + NADP+ <=> trans-Dodec-2-enoyl-[acp] + NADPH + H+ (R04725, EC 1.3.1.10). Catalysed by enoyl-[acyl-carrier protein] reductase I: fabI.
21) Dodecanoyl-[acyl-carrier protein] + Malonyl-[acyl-carrier protein] => 3-Oxotetradecanoyl-[acp]. Dodecanoyl-[acyl-carrier protein] + Malonyl-[acyl-carrier protein] <=> 3-Oxotetradecanoyl-[acp] + CO2 + Acyl-carrier protein (R04726, EC 2.3.1.179). Catalysed by 3-oxoacyl-[acyl-carrier-protein] synthase II: fab.
22) 3-Oxotetradecanoyl-[acp] => (3R)-3-Hydroxytetradecanoyl-[acyl-carrier protein]. (3R)-3-Hydroxytetradecanoyl-[acyl-carrier protein] + NADP+ <=> 3-Oxotetradecanoyl-[acp] + NADPH + H+ (R04566, EC 1.1.1.100). Catalysed by 3-oxoacyl-[acyl-carrier protein] reductase: fabG, ORFID:SA1123.
23) (3R)-3-Hydroxytetradecanoyl-[acyl-carrier protein] => trans-Tetradec-2-enoyl-[acp]. (3R)-3-Hydroxytetradecanoyl-[acyl-carrier protein] <=> trans-Tetradec-2-enoyl-[acp] + H2O (R04568, EC 4.2.1.59). Catalysed by 3-hydroxyacyl-[acyl-carrier-protein] dehydratase: SA1901.
24) trans-Tetradec-2-enoyl-[acp] => Tetradecanoyl-[acp]. Tetradecanoyl-[acp] + NAD+ <=> trans-Tetradec-2-enoyl-[acp] + NADH + H+ (R04966, EC 1.3.1.9). Catalysed by enoyl-[acyl-carrier protein] reductase I: fabI. Alternatively: Tetradecanoyl-[acp] + NADP+ <=> trans-Tetradec-2-enoyl-[acp] + NADPH + H+ (R04967, EC 1.3.1.10). Catalysed by enoyl-[acyl-carrier protein] reductase I: fabI.
25) Tetradecanoyl-[acp] + Malonyl-[acyl-carrier protein] => 3-Oxohexadecanoyl-[acp]. Tetradecanoyl-[acp] + Malonyl-[acyl-carrier protein] <=> 3-Oxohexadecanoyl-[acp] + CO2 + Acyl-carrier protein (R04968, EC 2.3.1.179). Catalysed by 3-oxoacyl-[acyl-carrier-protein] synthase II: fab.
26) 3-Oxohexadecanoyl-[acp] => (3R)-3-Hydroxypalmitoyl-[acyl-carrier protein]. (3R)-3-Hydroxypalmitoyl-[acyl-carrier protein] + NADP+ <=> 3-Oxohexadecanoyl-[acp] + NADPH + H+ (R04543, EC 1.1.1.100). Catalysed by 3-oxoacyl-[acyl-carrier protein] reductase: fabG, ORFID:SA1123.
27) (3R)-3-Hydroxypalmitoyl-[acyl-carrier protein] => trans-Hexadec-2-enoyl-[acp]. (3R)-3-Hydroxypalmitoyl-[acyl-carrier protein] <=> trans-Hexadec-2-enoyl-[acp] + H2O (R04544, EC 4.2.1.59). Catalysed by 3-hydroxyacyl-[acyl-carrier-protein] dehydratase: SA1901.
28) trans-Hexadec-2-enoyl-[acp] => Hexadecanoyl-[acp]. Hexadecanoyl-[acp] + NAD+ <=> trans-Hexadec-2-enoyl-[acp] + NADH + H+ (R04969, EC 1.3.1.9). Catalysed by enoyl-[acyl-carrier protein] reductase I: fabI. Alternatively: Hexadecanoyl-[acp] + NADP+ <=> trans-Hexadec-2-enoyl-[acp] + NADPH + H+ (R04970, EC 1.3.1.10). Catalysed by enoyl-[acyl-carrier protein] reductase I: fabI.

Fatty acid biosynthesis, initiation (module M00082, complete in this genome):
1) Acetyl-CoA => Malonyl-CoA. ATP + Acetyl-CoA + HCO3- <=> ADP + Orthophosphate + Malonyl-CoA (R00742, EC 6.4.1.2). Catalysed by acetyl-CoA carboxylase, biotin carboxylase subunit: accC (SA1357), ORFID:SA1434 (SA1434); acetyl-CoA carboxylase carboxyl transferase subunit alpha: accA (SA1522); acetyl-CoA carboxylase carboxyl transferase subunit beta: SA1523; acetyl-CoA carboxylase biotin carboxyl carrier protein: accB (SA1358), ORFID:SA1435 (SA1435).
2) Malonyl-CoA => Malonyl-[acyl-carrier protein]. Malonyl-CoA + Acyl-carrier protein <=> CoA + Malonyl-[acyl-carrier protein] (R01626, EC 2.3.1.39). Catalysed by [acyl-carrier-protein] S-malonyltransferase: fabD (SA1073).
3) From the substrate of step 1: Acetyl-CoA => Acetyl-[acyl-carrier protein]. Reaction R01624. No gene is listed for this step.
4) Acetyl-[acyl-carrier protein] + Malonyl-[acyl-carrier protein] => Acetoacetyl-[acp]. Reaction R04355 (fab), as in step 1 of module M00083.
- Alternative to steps 3-4: Acetyl-CoA + Malonyl-[acyl-carrier protein] => Acetoacetyl-[acp]. Acetyl-CoA + Malonyl-[acyl-carrier protein] <=> Acetoacetyl-[acp] + CoA + CO2 (R10707, EC 2.3.1.180). Catalysed by 3-oxoacyl-[acyl-carrier-protein] synthase III: FabH (SA0842).

Further reactions:
- (S)-3-Hydroxyhexadecanoyl-CoA <=> 3-Oxopalmitoyl-CoA. (S)-3-Hydroxyhexadecanoyl-CoA + NAD+ <=> 3-Oxopalmitoyl-CoA + NADH + H+ (R04737, EC 1.1.1.35). Catalysed by 3-hydroxyacyl-CoA dehydrogenase: ORFID:SA0224 (SA0224).
- 3-Oxopalmitoyl-CoA <=> Tetradecanoyl-CoA + Acetyl-CoA. Tetradecanoyl-CoA + Acetyl-CoA <=> CoA + 3-Oxopalmitoyl-CoA (R03991, EC 2.3.1.16). Catalysed by acetyl-CoA acyltransferase: ORFID:SA0223 (SA0223).
- (S)-3-Hydroxytetradecanoyl-CoA <=> 3-Oxotetradecanoyl-CoA. (S)-3-Hydroxytetradecanoyl-CoA + NAD+ <=> 3-Oxotetradecanoyl-CoA + NADH (R04739, EC 1.1.1.35). Catalysed by 3-hydroxyacyl-CoA dehydrogenase: ORFID:SA0224.
- 3-Oxotetradecanoyl-CoA <=> Lauroyl-CoA + Acetyl-CoA. Lauroyl-CoA + Acetyl-CoA <=> CoA + 3-Oxotetradecanoyl-CoA (R03858, EC 2.3.1.16). Catalysed by acetyl-CoA acyltransferase: ORFID:SA0223.
- (S)-3-Hydroxydodecanoyl-CoA <=> 3-Oxododecanoyl-CoA. (S)-3-Hydroxydodecanoyl-CoA + NAD+ <=> 3-Oxododecanoyl-CoA + NADH + H+ (R04741, EC 1.1.1.35). Catalysed by 3-hydroxyacyl-CoA dehydrogenase: ORFID:SA0224.
- 3-Oxododecanoyl-CoA <=> Decanoyl-CoA + Acetyl-CoA. Decanoyl-CoA + Acetyl-CoA <=> CoA + 3-Oxododecanoyl-CoA (R04742, EC 2.3.1.16). Catalysed by acetyl-CoA acyltransferase: ORFID:SA0223.
- (S)-Hydroxydecanoyl-CoA <=> 3-Oxodecanoyl-CoA. (S)-Hydroxydecanoyl-CoA + NAD+ <=> 3-Oxodecanoyl-CoA + NADH + H+ (R04743, EC 1.1.1.35). Catalysed by 3-hydroxyacyl-CoA dehydrogenase: ORFID:SA0224.
- 3-Oxodecanoyl-CoA <=> Octanoyl-CoA + Acetyl-CoA. Octanoyl-CoA + Acetyl-CoA <=> CoA + 3-Oxodecanoyl-CoA (R03778, EC 2.3.1.16). Catalysed by acetyl-CoA acyltransferase: ORFID:SA0223.
- (S)-3-Hydroxyoctanoyl-CoA <=> 3-Oxooctanoyl-CoA. (S)-3-Hydroxyoctanoyl-CoA + NAD+ <=> 3-Oxooctanoyl-CoA + NADH + H+ (R04745, EC 1.1.1.35). Catalysed by 3-hydroxyacyl-CoA dehydrogenase: ORFID:SA0224.
- 3-Oxooctanoyl-CoA <=> Hexanoyl-CoA + Acetyl-CoA. Hexanoyl-CoA + Acetyl-CoA <=> CoA + 3-Oxooctanoyl-CoA (R04747, EC 2.3.1.16). Catalysed by acetyl-CoA acyltransferase: ORFID:SA0223.
- (S)-Hydroxyhexanoyl-CoA <=> 3-Oxohexanoyl-CoA. (S)-Hydroxyhexanoyl-CoA + NAD+ <=> 3-Oxohexanoyl-CoA + NADH + H+ (R04748, EC 1.1.1.35). Catalysed by 3-hydroxyacyl-CoA dehydrogenase: ORFID:SA0224.
- 3-Oxohexanoyl-CoA <=> Butanoyl-CoA + Acetyl-CoA. Acetyl-CoA + Butanoyl-CoA <=> CoA + 3-Oxohexanoyl-CoA (R01177, EC 2.3.1.16, 2.3.1.9). Catalysed by acetyl-CoA C-acetyltransferase: ORFID:SA0342 (SA0342), vraB (SA0534); acetyl-CoA acyltransferase: ORFID:SA0223.
- (S)-3-Hydroxybutanoyl-CoA <=> Acetoacetyl-CoA. (S)-3-Hydroxybutanoyl-CoA + NAD+ <=> Acetoacetyl-CoA + NADH + H+ (R01975, EC 1.1.1.35). Catalysed by 3-hydroxyacyl-CoA dehydrogenase: ORFID:SA0224.
- Acetoacetyl-CoA <=> Acetyl-CoA. 2 Acetyl-CoA <=> CoA + Acetoacetyl-CoA (R00238, EC 2.3.1.16, 2.3.1.9). Catalysed by acetyl-CoA C-acetyltransferase: ORFID:SA0342, vraB; acetyl-CoA acyltransferase: ORFID:SA0223.
- Hexadecanoic acid => Palmitoyl-CoA. ATP + Hexadecanoic acid + CoA <=> AMP + Palmitoyl-CoA + Diphosphate (R01280, EC 6.2.1.3). Catalysed by long-chain-fatty-acid---CoA ligase: ORFID:SA0226 (SA0226).
- Hexadecanoyl-[acp] => 3-Oxostearoyl-[acp]. Hexadecanoyl-[acp] + Malonyl-[acyl-carrier protein] <=> 3-Oxostearoyl-[acp] + Acyl-carrier protein + CO2 (R07762, EC 2.3.1.179). Catalysed by 3-oxoacyl-[acyl-carrier-protein] synthase II: fab.
- 3-Oxostearoyl-[acp] => (3R)-3-Hydroxyoctadecanoyl-[acyl-carrier protein]. 3-Oxostearoyl-[acp] + NADPH + H+ <=> (3R)-3-Hydroxyoctadecanoyl-[acyl-carrier protein] + NADP+ (R07763, EC 1.1.1.100). Catalysed by 3-oxoacyl-[acyl-carrier protein] reductase: fabG, ORFID:SA1123.
- (3R)-3-Hydroxyoctadecanoyl-[acyl-carrier protein] => (2E)-Octadecenoyl-[acp]. (3R)-3-Hydroxyoctadecanoyl-[acyl-carrier protein] <=> (2E)-Octadecenoyl-[acp] + H2O (R07764, EC 2.3.1.-, 4.2.1.-). Catalysed by 3-hydroxyacyl-[acyl-carrier-protein] dehydratase: SA1901.
- (2E)-Octadecenoyl-[acp] => Octadecanoyl-[acyl-carrier protein]. (2E)-Octadecenoyl-[acp] + NADH + H+ <=> Octadecanoyl-[acyl-carrier protein] + NAD+ (R07765, EC 1.3.1.9). Catalysed by enoyl-[acyl-carrier protein] reductase I: fabI.

Modules complete in this genome:
- beta-Oxidation, acyl-CoA synthesis (M00086)
- Fatty acid biosynthesis, initiation (M00082)
- Fatty acid biosynthesis, elongation (M00083)
